One subsystem of YL31 (AGStecher/OMM12-Resource), a genome-scale metabolic model of Flavonifractor plautii: 41 reactions and 5 genes.

1. Succinyl-CoA:acetyl-CoA C-acyltransferase, EC 2.3.1.9, 2.3.1.16
   CoA + 3-Oxoadipyl-CoA -> Acetyl-CoA + Succinyl-CoA  (cytosol)
   Genes: QQR04640_1 or QQR07186_1 or QQR07521_1 or QQR07581_1

2. acetyl-CoA:propanoyl-CoA 2-C-acetyltransferase, EC 2.3.1.9, 2.3.1.16
   Acetyl-CoA + Propionyl-CoA <-> CoA + 2-Methylacetoacetyl-CoA  (cytosol)
   Genes: QQR04640_1 or QQR07186_1 or QQR07521_1 or QQR07581_1

3. butanoyl-CoA:acetyl-CoA C-butanoyltransferase, EC 2.3.1.9, 2.3.1.16
   Acetyl-CoA + Butyryl-CoA <-> CoA + 3-Oxohexanoyl-CoA  (cytosol)
   Genes: QQR04640_1 or QQR07186_1 or QQR07521_1 or QQR07581_1

4. Octanoyl-CoA:acetyl-CoA C-acyltransferase, EC 2.3.1.9, 2.3.1.16
   Acetyl-CoA + Octanoyl-CoA <-> CoA + 3-Oxodecanoyl-CoA  (cytosol)
   Genes: QQR04640_1 or QQR07186_1 or QQR07521_1 or QQR07581_1

5. myristoyl-CoA:acetylCoA C-myristoyltransferase, EC 2.3.1.9, 2.3.1.16
   Acetyl-CoA + Myristoyl-CoA <-> CoA + 3-Oxopalmitoyl-CoA  (cytosol)
   Genes: QQR04640_1 or QQR07186_1 or QQR07521_1 or QQR07581_1

6. Decanoyl-CoA:acetyl-CoA C-acyltransferase, EC 2.3.1.9, 2.3.1.16
   Acetyl-CoA + Decanoyl-CoA <-> CoA + 3-Oxododecanoyl-CoA  (cytosol)
   Genes: QQR04640_1 or QQR07186_1 or QQR07521_1 or QQR07581_1

7. Hexanoyl-CoA:acetyl-CoA C-acyltransferase, EC 2.3.1.9, 2.3.1.16
   Acetyl-CoA + Hexanoyl-CoA <-> CoA + 3-Oxooctanoyl-CoA  (cytosol)
   Genes: QQR04640_1 or QQR07186_1 or QQR07521_1 or QQR07581_1

8. rxn03796, EC 2.3.1.9, 2.3.1.16
   CoA + Benzoyl acetyl-CoA <-> H+ + Acetyl-CoA + Benzoyl-CoA  (cytosol)
   Genes: QQR04640_1 or QQR07186_1 or QQR07521_1 or QQR07581_1

9. Acyl-CoA:acetyl-CoA C-acyltransferase, EC 2.3.1.9, 2.3.1.16
   Acetyl-CoA + Acyl-CoA <-> CoA + 3-Oxoacyl-CoA  (cytosol)
   Genes: QQR04640_1 or QQR07186_1 or QQR07521_1 or QQR07581_1

10. Lauroyl-CoA:acetyl-CoA C-acyltransferase, EC 2.3.1.9, 2.3.1.16
   Acetyl-CoA + Lauroyl-CoA <-> CoA + 3-Oxotetradecanoyl-CoA  (cytosol)
   Genes: QQR04640_1 or QQR07186_1 or QQR07521_1 or QQR07581_1

11. rxn07681, EC 2.3.1.9, 2.3.1.16
   Acetyl-CoA + OPC6-CoA <-> CoA + 3-Oxo-OPC8-CoA  (cytosol)
   Genes: QQR04640_1 or QQR07186_1 or QQR07521_1 or QQR07581_1

12. rxn07685, EC 2.3.1.9, 2.3.1.16
   Acetyl-CoA + OPC4-CoA <-> CoA + 3-Oxo-OPC6-CoA  (cytosol)
   Genes: QQR04640_1 or QQR07186_1 or QQR07521_1 or QQR07581_1

13. rxn07689, EC 2.3.1.9, 2.3.1.16
   Acetyl-CoA + (+)-7-Isojasmonic acid CoA <-> CoA + 3-Oxo-OPC4-CoA  (cytosol)
   Genes: QQR04640_1 or QQR07186_1 or QQR07521_1 or QQR07581_1

14. rxn07727, EC 2.3.1.9, 2.3.1.16
   Acetyl-CoA + (4Z,7Z,10Z,13Z,16Z,19Z)-Docosahexaenoyl-CoA <-> CoA + (6Z,9Z,12Z,15Z,18Z,21Z)-3-Oxotetracosahexa-6,9,12,15,18,21-enoyl-CoA  (cytosol)
   Genes: QQR04640_1 or QQR07186_1 or QQR07521_1 or QQR07581_1

15. rxn07743, EC 2.3.1.9, 2.3.1.16
   Acetyl-CoA + (4Z,7Z,10Z,13Z,16Z)-Docosapentaenoyl-CoA <-> CoA + (6Z,9Z,12Z,15Z,18Z)-3-Oxotetracosapenta-6,9,12,15,18-enoyl-CoA  (cytosol)
   Genes: QQR04640_1 or QQR07186_1 or QQR07521_1 or QQR07581_1

16. 7-methyl-3-oxo-6-octenoyl-CoA:acetyl-CoA C-acyltransferase, EC 2.3.1.9, 2.3.1.16
   CoA + 7-Methyl-3-oxo-6-octenoyl-CoA <-> Acetyl-CoA + 5-Methylhex-4-enoyl-CoA  (cytosol)
   Genes: QQR04640_1 or QQR07186_1 or QQR07521_1 or QQR07581_1

17. 3-methylcrotonyl-CoA:acetyl-CoA C-acyltransferase, EC 2.3.1.9, 2.3.1.16
   CoA + 5-Methyl-3-oxo-4-hexenoyl-CoA <-> H+ + Acetyl-CoA + Dimethylacryloyl-CoA  (cytosol)
   Genes: QQR04640_1 or QQR07186_1 or QQR07521_1 or QQR07581_1

18. 3-Hydroxyisopentyl-CoA hydro-lyase, EC 4.2.1.17
   3-Hydroxyisovaleryl-CoA <-> H2O + H+ + Dimethylacryloyl-CoA  (cytosol)
   Genes: QQR04801_1

19. 3-Hydroxypropionyl-CoA hydro-lyase, EC 4.2.1.116
   3-Hydroxypropanoyl-CoA <-> H2O + Acrylyl-CoA  (cytosol)
   Genes: QQR04801_1

20. (S)-3-Hydroxydodecanoyl-CoA hydro-lyase, EC 4.2.1.74
   (S)-3-Hydroxydodecanoyl-CoA <-> H2O + (2E)-Dodecenoyl-CoA  (cytosol)
   Genes: QQR04801_1

21. (2S,3S)-3-Hydroxy-2-methylbutanoyl-CoA hydro-liase, EC 4.2.1.17
   2-methyl-3-hydroxy-butyryl-CoA <-> H2O + Tiglyl-CoA  (cytosol)
   Genes: QQR04801_1

22. Enoyl-CoA-hydratase-1, EC 4.2.1.17
   H2O + H+ + Tiglyl-CoA <-> 3-Hydroxy-2-methyl-butyryl-CoA  (cytosol)
   Genes: QQR04801_1

23. (S)-3-Hydroxyisobutyryl-CoA hydro-lyase, EC 4.2.1.17
   H2O + Methacrylyl-CoA <-> (S)-3-Hydroxyisobutyryl-CoA  (cytosol)
   Genes: QQR04801_1

24. (S)-3-Hydroxyhexadecanoyl-CoA hydro-lyase, EC 4.2.1.74
   (S)-3-Hydroxyhexadecanoyl-CoA <-> H2O + (2E)-Hexadecenoyl-CoA  (cytosol)
   Genes: QQR04801_1

25. (S)-3-Hydroxytetradecanoyl-CoA hydro-lyase, EC 4.2.1.74
   (S)-3-Hydroxytetradecanoyl-CoA <-> H2O + (2E)-Tetradecenoyl-CoA  (cytosol)
   Genes: QQR04801_1

26. (S)-Hydroxydecanoyl-CoA hydro-lyase, EC 4.2.1.74
   (S)-Hydroxydecanoyl-CoA <-> H2O + (2E)-Decenoyl-CoA  (cytosol)
   Genes: QQR04801_1

27. (S)-Hydroxyoctanoyl-CoA hydro-lyase, EC 4.2.1.74
   (S)-Hydroxyoctanoyl-CoA <-> H2O + (2E)-Octenoyl-CoA  (cytosol)
   Genes: QQR04801_1

28. (S)-Hydroxyhexanoyl-CoA hydro-lyase, EC 4.2.1.74
   (S)-Hydroxyhexanoyl-CoA <-> H2O + (2E)-Hexenoyl-CoA  (cytosol)
   Genes: QQR04801_1

29. acetyl-CoA C-acyltransferase, putative / 3-ketoacyl-CoA thiolase, putative, EC 2.3.1.9, 2.3.1.16
   CoA + 3alpha,7alpha-Dihydroxy-5beta-24-oxocholestanoyl-CoA -> Propionyl-CoA + Chenodeoxyglycocholoyl-CoA  (cytosol)
   Genes: QQR04640_1 or QQR07186_1 or QQR07521_1 or QQR07581_1

30. cis-2-Methyl-5-isopropylhexa-2,5-dienoyl-CoA hydro-lyase, EC 4.2.1.17
   H2O + cis-2-Methyl-5-isopropylhexa-2,5-dienoyl-CoA <-> 3-Hydroxy-2,6-dimethyl-5-methylene-heptanoyl-CoA  (cytosol)
   Genes: QQR04801_1

31. trans-2-Methyl-5-isopropylhexa-2,5-dienoyl-CoA hydro-lyase, EC 4.2.1.17
   H2O + trans-2-Methyl-5-isopropylhexa-2,5-dienoyl-CoA <-> 3-Hydroxy-2,6-dimethyl-5-methylene-heptanoyl-CoA  (cytosol)
   Genes: QQR04801_1

32. (3S)-3-hydroxyacyl-CoA hydro-lyase, EC 4.2.1.17
   H2O + 5-Carboxy-2-pentenoyl-CoA <-> H+ + (3S)-3-Hydroxyadipyl-CoA  (cytosol)
   Genes: QQR04801_1

33. (3S)-3-Hydroxyacyl-CoA hydro-lyase, EC 4.2.1.74
   (S)-3-Hydroxyacyl-CoA <-> H2O + trans-2-Enoyl-CoA  (cytosol)
   Genes: QQR04801_1

34. (3R)-3-Hydroxyacyl-CoA hydro-lyase, EC 4.2.1.17
   (R)-3-Hydroxyacyl-CoA <-> H2O + cis-2,3-Dehydroacyl-CoA  (cytosol)
   Genes: QQR04801_1

35. rxn07679, EC 4.2.1.74
   3-Hydroxy-OPC8-CoA <-> H2O + trans-2-Enoyl-OPC8-CoA  (cytosol)
   Genes: QQR04801_1

36. rxn07683, EC 4.2.1.74
   3-Hydroxy-OPC6-CoA <-> H2O + trans-2-Enoyl-OPC6-CoA  (cytosol)
   Genes: QQR04801_1

37. rxn07687, EC 4.2.1.74
   3-Hydroxy-OPC4-CoA <-> H2O + trans-2-Enoyl-OPC4-CoA  (cytosol)
   Genes: QQR04801_1

38. 3-hydroxy-5-methylhex-4-enoyl-CoA hydro-lyase, EC 4.2.1.17
   H2O + (2E)-5-Methylhexa-2,4-dienoyl-CoA <-> 3-Hydroxy-5-methylhex-4-enoyl-CoA  (cytosol)
   Genes: QQR04801_1

39. 3-hydroxyacyl-CoA dehydratase (3-hydroxyoctadecanoyl-CoA), EC 4.2.1.17
   (S)-3-Hydroxyoctadecanoyl-CoA <-> H2O + (2E)-Octadecenoyl-CoA  (cytosol)
   Genes: QQR04801_1

40. 3-ketoacyl-CoA thiolase, EC 2.3.1.9, 2.3.1.16
   CoA + 3-Oxostearoyl-CoA -> H+ + Acetyl-CoA + Palmitoyl-CoA  (cytosol)
   Genes: QQR04640_1 or QQR07186_1 or QQR07521_1 or QQR07581_1

41. Enoyl-CoA hydratase, EC 4.2.1.17
   H2O + H+ + Methacrylyl-CoA <-> 3-Hydroxyisobutyryl-CoA  (cytosol)
   Genes: QQR04801_1

Subsystem: (4Z,7Z,10Z,13Z,16Z)-docosapentaenoate biosynthesis (6-desaturase)